One subsystem of miBC2022_Adlercreutzia_aquisgranensis_DSM108611-draft (thh32/MiMiC2), a genome-scale metabolic model of an organism or community that the file does not name: 14 reactions.

- H2O + Palmitoyl-CoA -> H+ + CoA + Palmitate in the cytosol. Palmitoyl-CoA hydrolase (EC 3.1.2.2), no gene assigned.
- H2O + Decanoyl-CoA -> H+ + CoA + Decanoate in the cytosol. decanoyl-CoA hydrolase (EC 3.1.2.2), no gene assigned.
- H2O + Lauroyl-CoA -> H+ + CoA + ddca in the cytosol. lauroyl-CoA hydrolase (EC 3.1.2.2), no gene assigned.
- H2O + Myristoyl-CoA -> H+ + CoA + Myristic acid in the cytosol. myristoyl-CoA hydrolase (EC 3.1.2.2), no gene assigned.
- H2O + strcoa -> H+ + CoA + ocdca in the cytosol. Stearoyl-CoA hydrolase (EC 3.1.2.2), no gene assigned.
- H2O + Icosanoyl-CoA -> 2 H+ + CoA + Arachidic acid in the cytosol. Icosanoyl-CoA hydrolase (EC 3.1.2.2), no gene assigned.
- H2O + Oleoyl-CoA -> H+ + CoA + Oleate in the cytosol. Oleoyl-CoA hydrolase (EC 3.1.2.2), no gene assigned.
- H2O + Linoleoyl-CoA -> 2 H+ + CoA + Linoleate in the cytosol. Linoleoyl-CoA hydrolase (EC 3.1.2.2), no gene assigned.
- H2O + alpha-Linolenoyl-CoA -> 2 H+ + CoA + Linolenate in the cytosol. rxn11713 (EC 3.1.2.2), no gene assigned.
- H2O + (5Z,8Z,11Z,14Z,17Z)-Icosapentaenoyl-CoA -> 2 H+ + CoA + Eicosapentaenoic acid in the cytosol. rxn11714 (EC 3.1.2.2), no gene assigned.
- H2O + (4Z,7Z,10Z,13Z,16Z,19Z)-Docosahexaenoyl-CoA -> 2 H+ + CoA + Docosahexaenoic acid in the cytosol. rxn11715 (EC 3.1.2.2), no gene assigned.
- H2O + gamma-Linolenoyl-CoA -> 2 H+ + CoA + Gamolenic acid in the cytosol. rxn11716 (EC 3.1.2.2), no gene assigned.
- H2O + 8,11,14-Icosatrienoyl-CoA -> 2 H+ + CoA + 8,11,14-Icosatrienoate in the cytosol. rxn11717 (EC 3.1.2.2), no gene assigned.
- H2O + Arachidonyl-CoA -> 2 H+ + CoA + Arachidonate in the cytosol. rxn11718 (EC 3.1.2.2), no gene assigned.

Subsystem: oleate biosynthesis II (animals and fungi)